Cardiolipin Biosynthesis CL(10:0/a-13:0/i-13:0/i-21:0) (SMP0179446)

Organism: Homo sapiens
Category: Metabolic

Description
Cardiolipin (CL) is an important component of the inner mitochondrial membrane where it constitutes about 20% of the total lipid composition. It is essential for the optimal function of numerous enzymes that are involved in mitochondrial energy metabolism (Wikipedia). Cardiolipin biosynthesis occurs mainly in the mitochondria, but there also exists an alternative synthesis route for CDP-diacylglycerol that takes place in the endoplasmic reticulum. This second route may supplement this pathway. All membrane-localized enzymes are coloured dark green in the image. First, dihydroxyacetone phosphate (or glycerone phosphate) from glycolysis is used by the cytosolic enzyme glycerol-3-phosphate dehydrogenase [NAD(+)] to synthesize sn-glycerol 3-phosphate. Second, the mitochondrial outer membrane enzyme glycerol-3-phosphate acyltransferase esterifies an acyl-group to the sn-1 position of sn-glycerol 3-phosphate to form 1-acyl-sn-glycerol 3-phosphate (lysophosphatidic acid or LPA). Third, the enzyme 1-acyl-sn-glycerol-3-phosphate acyltransferase converts LPA into phosphatidic acid (PA or 1,2-diacyl-sn-glycerol 3-phosphate) by esterifying an acyl-group to the sn-2 position of the glycerol backbone. PA is then transferred to the inner mitochondrial membrane to continue cardiolipin synthesis. Fourth, magnesium-dependent phosphatidate cytidylyltransferase catalyzes the conversion of PA into CDP-diacylglycerol. Fifth, CDP-diacylglycerol--glycerol-3-phosphate 3-phosphatidyltransferase synthesizes phosphatidylglycerophosphate (PGP). Sixth, phosphatidylglycerophosphatase and protein-tyrosine phosphatase dephosphorylates PGP to form phosphatidylglycerol (PG). Last, cardiolipin synthase catalyzes the synthesis of cardiolipin by transferring a phosphatidyl group from a second CDP-diacylglycerol to PG. It requires a divalent metal cation cofactor.

Proteins
Glycerol-3-phosphate dehydrogenase [NAD(+)], cytoplasmic (GPD1, P21695); 1-Acyl-sn-glycerol-3-phosphate acyltransferase epsilon (AGPAT5, Q9NUQ2); Phosphatidate cytidylyltransferase 2 (CDS2, O95674); CDP-diacylglycerol--glycerol-3-phosphate 3-phosphatidyltransferase, mitochondrial (PGS1, Q32NB8); Phosphatidylglycerophosphatase and protein-tyrosine phosphatase 1 (PTPMT1, Q8WUK0); Cardiolipin synthase (CRLS1, Q9UJA2)

Metabolites
Anteisotridecanoyl-CoA; CDP-DG(i-13:0/i-21:0); Cytidine monophosphate; Cytidine triphosphate; Decanoyl-CoA; Dihydroxyacetone phosphate; Glycerol 3-phosphate; LysoPA(10:0/0:0); NAD; NADH; PA(10:0/a-13:0); PG(16:0/16:0)

Reactions among these elements
1. Dihydroxyacetone phosphate + NADH => Glycerol 3-phosphate + NAD; catalysed by Glycerol-3-phosphate dehydrogenase [NAD(+)], cytoplasmic (GPD1)
2. Decanoyl-CoA + Glycerol 3-phosphate => Coenzyme A + LysoPA(10:0/0:0); catalysed by Glycerol-3-phosphate acyltransferase (GPAM), glycerol-3-phosphate acyltransferase
3. LysoPA(10:0/0:0) + Anteisotridecanoyl-CoA => Coenzyme A + PA(10:0/a-13:0); catalysed by 1-Acyl-sn-glycerol-3-phosphate acyltransferase epsilon

References
PMID 16678169, PMID 21173190, PMID 22409430, PMID 16460752, PMID 24549054, PMID 7772607, PMID 14702039, PMID 17974005